AGORA2 Oscillibacter nov ERR1022407: Thiamine metabolism
Organism: Oscillibacter nov ERR1022407
7 reactions and 9 genes.
Reactions are grouped by the subsystem they have in other AGORA2 strains.

- ATP + L-cysteine + 1-deoxy-D-xylulose 5-phosphate + L-tyrosine → 4-Hydroxy-benzyl alcohol + 4-Methyl-5-(2-phosphoethyl)-thiazole + L-alanine + AMP + CO2 + H2O + H+ + Diphosphate in the cytoplasm. thiazole phosphate synthesis, encoded by unknown genes and (ERR1022407.contigs.RAST.CDS.2270 or ERR1022407.contigs.RAST.CDS.1308 or ERR1022407.contigs.RAST.CDS.2222 or ERR1022407.contigs.RAST.CDS.2095).
- 2-Methyl-4-amino-5-hydroxymethylpyrimidine diphosphate + 4-Methyl-5-(2-phosphoethyl)-thiazole + H+ → Diphosphate + Thiamin monophosphate in the cytoplasm. thiamine-phosphate diphosphorylase (EC 2.5.1.3), encoded by ERR1022407.contigs.RAST.CDS.2844.
- ATP + Thiamin → AMP + H+ + Thiamine diphosphate in the cytoplasm. Thiamin Pyrophosphokinase (Ec 2.7.6.2), encoded by ERR1022407.contigs.RAST.CDS.1418.
- H2O + Thiamin → 4-Amino-5-hydroxymethyl-2-methylpyrimidine + 4-Methyl-5-(2-hydroxyethyl)-thiazole + H+ in the cytoplasm. thiaminase (EC 3.5.99.2), encoded by ERR1022407.contigs.RAST.CDS.1695.
- 4-Amino-5-hydroxymethyl-2-methylpyrimidine + ATP → 4-Amino-2-methyl-5-phosphomethylpyrimidine + ADP + H+ in the cytoplasm. hydroxymethylpyrimidine kinase (ATP) (EC 2.7.1.49), encoded by ERR1022407.contigs.RAST.CDS.2842.
- 4-Amino-2-methyl-5-phosphomethylpyrimidine + ATP → 2-Methyl-4-amino-5-hydroxymethylpyrimidine diphosphate + ADP in the cytoplasm. phosphomethylpyrimidine kinase (EC 2.7.4.7), encoded by ERR1022407.contigs.RAST.CDS.2842.
- 4-Methyl-5-(2-hydroxyethyl)-thiazole + ATP → 4-Methyl-5-(2-phosphoethyl)-thiazole + ADP + H+ in the cytoplasm. hydroxyethylthiazole kinase (EC 2.7.1.50), encoded by ERR1022407.contigs.RAST.CDS.2857.

Genes: ERR1022407.contigs.RAST.CDS.2857, ERR1022407.contigs.RAST.CDS.2842, ERR1022407.contigs.RAST.CDS.2270, ERR1022407.contigs.RAST.CDS.1308, ERR1022407.contigs.RAST.CDS.2222, ERR1022407.contigs.RAST.CDS.2095, ERR1022407.contigs.RAST.CDS.1418, ERR1022407.contigs.RAST.CDS.1695, ERR1022407.contigs.RAST.CDS.2844